A KEGG organism pathway
Organism: Shewanella sp. ANA-3 (Prokaryotes > Bacteria > other Gammaproteobacteria > Shewanella)
Derived from the reference map by orthology, which does not show that the pathway is active here.

[Reaction sequence 1]
(1) Pyruvate => (S)-2-Acetolactate. (S)-2-Acetolactate + CO2 <=> 2 Pyruvate (R00226, EC 2.2.1.6). Catalysed by acetolactate synthase I/II/III large subunit: Shewana3_2269, Shewana3_0356; acetolactate synthase I/III small subunit: Shewana3_2270; acetolactate synthase II small subunit: Shewana3_0357.
(2) (S)-2-Acetolactate <=> 3-Hydroxy-3-methyl-2-oxobutanoic acid (R05071, EC 1.1.1.86). Catalysed by ketol-acid reductoisomerase: Shewana3_0355.
(3) 3-Hydroxy-3-methyl-2-oxobutanoic acid <=> (R)-2,3-Dihydroxy-3-methylbutanoate. (R)-2,3-Dihydroxy-3-methylbutanoate + NADP+ <=> 3-Hydroxy-3-methyl-2-oxobutanoic acid + NADPH + H+ (R04440, EC 1.1.1.86). Catalysed by ketol-acid reductoisomerase: Shewana3_0355.
* Alternative to steps 2-3: (S)-2-Acetolactate => (R)-2,3-Dihydroxy-3-methylbutanoate. (R)-2,3-Dihydroxy-3-methylbutanoate + NADP+ <=> (S)-2-Acetolactate + NADPH + H+ (R04439, EC 1.1.1.86). Catalysed by ketol-acid reductoisomerase: Shewana3_0355.
(4) (R)-2,3-Dihydroxy-3-methylbutanoate => 3-Methyl-2-oxobutanoic acid. (R)-2,3-Dihydroxy-3-methylbutanoate <=> 3-Methyl-2-oxobutanoic acid + H2O (R04441, EC 4.2.1.9). Catalysed by dihydroxy-acid dehydratase: Shewana3_0358.
(5) 3-Methyl-2-oxobutanoic acid => L-Valine. L-Valine + 2-Oxoglutarate <=> 3-Methyl-2-oxobutanoic acid + L-Glutamate (R01214, EC 2.6.1.42). Catalysed by branched-chain amino acid aminotransferase: Shewana3_3830.
(6) New starting compound: 2-Oxobutanoate => (S)-2-Aceto-2-hydroxybutanoate. Pyruvate + 2-Oxobutanoate <=> (S)-2-Aceto-2-hydroxybutanoate + CO2 (R08648, EC 2.2.1.6). Catalysed by acetolactate synthase I/II/III large subunit: Shewana3_2269, Shewana3_0356; acetolactate synthase I/III small subunit: Shewana3_2270; acetolactate synthase II small subunit: Shewana3_0357.
(7) (S)-2-Aceto-2-hydroxybutanoate <=> (R)-3-Hydroxy-3-methyl-2-oxopentanoate (R05069, EC 1.1.1.86). Catalysed by ketol-acid reductoisomerase: Shewana3_0355.
(8) (R)-3-Hydroxy-3-methyl-2-oxopentanoate <=> (R)-2,3-Dihydroxy-3-methylpentanoate. (R)-2,3-Dihydroxy-3-methylpentanoate + NADP+ <=> (R)-3-Hydroxy-3-methyl-2-oxopentanoate + NADPH + H+ (R05068, EC 1.1.1.86). Catalysed by ketol-acid reductoisomerase: Shewana3_0355.
(9) (R)-2,3-Dihydroxy-3-methylpentanoate => (S)-3-Methyl-2-oxopentanoic acid. (R)-2,3-Dihydroxy-3-methylpentanoate <=> (S)-3-Methyl-2-oxopentanoic acid + H2O (R05070, EC 4.2.1.9). Catalysed by dihydroxy-acid dehydratase: Shewana3_0358.
(10) (S)-3-Methyl-2-oxopentanoic acid => L-Isoleucine. L-Isoleucine + 2-Oxoglutarate <=> (S)-3-Methyl-2-oxopentanoic acid + L-Glutamate (R02199, EC 2.6.1.42). Catalysed by branched-chain amino acid aminotransferase: Shewana3_3830.

[Reaction sequence 2]
(1) 3-Methyl-2-oxobutanoic acid + Acetyl-CoA => alpha-Isopropylmalate. alpha-Isopropylmalate + CoA <=> Acetyl-CoA + 3-Methyl-2-oxobutanoic acid + H2O (R01213, EC 2.3.3.13). Catalysed by 2-isopropylmalate synthase: Shewana3_3761.
(2) alpha-Isopropylmalate <=> (2R,3S)-3-Isopropylmalate. alpha-Isopropylmalate <=> 2-Isopropylmaleate + H2O (R03968, EC 4.2.1.33). Catalysed by 3-isopropylmalate/(R)-2-methylmalate dehydratase large subunit: Shewana3_3759; 3-isopropylmalate/(R)-2-methylmalate dehydratase small subunit: Shewana3_3758. Then: (2R,3S)-3-Isopropylmalate <=> 2-Isopropylmaleate + H2O (R04001, EC 4.2.1.33). Catalysed by 3-isopropylmalate/(R)-2-methylmalate dehydratase large subunit: Shewana3_3759; 3-isopropylmalate/(R)-2-methylmalate dehydratase small subunit: Shewana3_3758.
(3) (2R,3S)-3-Isopropylmalate => 4-Methyl-2-oxopentanoate. (2R,3S)-3-Isopropylmalate + NAD+ <=> (2S)-2-Isopropyl-3-oxosuccinate + NADH + H+ (R04426, EC 1.1.1.85). Catalysed by 3-isopropylmalate dehydrogenase: Shewana3_3760. Then: 4-Methyl-2-oxopentanoate + CO2 <=> (2S)-2-Isopropyl-3-oxosuccinate (R01652). Non-enzymatic.

[Reaction sequence 3 (genes listed for only part of it)]
(1) Pyruvate => (R)-2-Methylmalate. Reaction R07399. No gene is listed for this step.
(2) (R)-2-Methylmalate => 2-Methylmaleate. (R)-2-Methylmalate <=> 2-Methylmaleate + H2O (R03896, EC 4.2.1.35). Catalysed by 3-isopropylmalate/(R)-2-methylmalate dehydratase large subunit: Shewana3_3759; 3-isopropylmalate/(R)-2-methylmalate dehydratase small subunit: Shewana3_3758.
(3) 2-Methylmaleate => D-erythro-3-Methylmalate. 2-Methylmaleate + H2O <=> D-erythro-3-Methylmalate (R03898, EC 4.2.1.35). Catalysed by 3-isopropylmalate/(R)-2-methylmalate dehydratase large subunit: Shewana3_3759; 3-isopropylmalate/(R)-2-methylmalate dehydratase small subunit: Shewana3_3758.
(4) D-erythro-3-Methylmalate => 2-Oxobutanoate. 2-Oxobutanoate + CO2 + NADH + H+ <=> D-erythro-3-Methylmalate + NAD+ (R00994, EC 1.1.1.85). Catalysed by 3-isopropylmalate dehydrogenase: Shewana3_3760.

[Further reactions]
* L-Threonine => 2-Oxobutanoate. L-Threonine <=> 2-Oxobutanoate + Ammonia (R00996, EC 4.3.1.19). Catalysed by threonine dehydratase: Shewana3_0359.
* 3-Methyl-2-oxobutanoic acid <=> L-Valine. L-Valine + Pyruvate <=> 3-Methyl-2-oxobutanoic acid + L-Alanine (R01215, EC 2.6.1.66). Catalysed by alanine-synthesizing transaminase: Shewana3_2145.
* 3-Methyl-2-oxobutanoic acid => L-Valine. L-Valine + H2O + NAD+ <=> 3-Methyl-2-oxobutanoic acid + Ammonia + NADH + H+ (R01434, EC 1.4.1.9). Catalysed by leucine dehydrogenase: Shewana3_1742.
* (S)-3-Methyl-2-oxopentanoic acid => L-Isoleucine. L-Isoleucine + NAD+ + H2O <=> (S)-3-Methyl-2-oxopentanoic acid + Ammonia + NADH + H+ (R02196, EC 1.4.1.9). Catalysed by leucine dehydrogenase: Shewana3_1742.
* L-Leucine <=> 4-Methyl-2-oxopentanoate. L-Leucine + H2O + NAD+ <=> 4-Methyl-2-oxopentanoate + Ammonia + NADH + H+ (R01088, EC 1.4.1.9). Catalysed by leucine dehydrogenase: Shewana3_1742.
* L-Leucine <=> 4-Methyl-2-oxopentanoate. L-Leucine + 2-Oxoglutarate <=> 4-Methyl-2-oxopentanoate + L-Glutamate (R01090, EC 2.6.1.42). Catalysed by branched-chain amino acid aminotransferase: Shewana3_3830.

Name of this pathway: Valine, leucine and isoleucine biosynthesis - Shewanella sp. ANA-3
KEGG pathway shn00290
Class: Metabolism > Amino acid metabolism

[Modules complete in this genome]
* Valine/isoleucine biosynthesis, pyruvate => valine / 2-oxobutanoate => isoleucine (M00019)
* Isoleucine biosynthesis, threonine => 2-oxobutanoate => isoleucine (M00570)
* Leucine biosynthesis, 2-oxoisovalerate => 2-oxoisocaproate (M00432)
